Path2Models BMID000000142798: Porphyrin and chlorophyll metabolism
Organism: Enterobacter cloacae subsp. cloacae ENHKU01
20 reactions and 18 genes.
The model assigns no subsystems; reactions are grouped by the KEGG pathway of their KEGG reaction, so a group may be only a fragment of its pathway. Arrows are two-way because the pipeline did not curate directions.

- H2O + heme b + Farnesyl diphosphate <-> diphosphate(3-) + ferroheme o in the intracellular. protoheme IX farnesyltransferase (EC 2.5.1.-), encoded by ECENHK_05095.
- 2 H(+) + heme b <-> Fe(2+) + Protoporphyrin in the intracellular. protoheme ferro-lyase (protoporphyrin-forming) (EC 4.99.1.1), encoded by ECENHK_05380.
- 4 H(+) + 4 Fe(2+) + dioxygen <-> 4 Fe(3+) + 2 H2O in the intracellular. Fe(II):oxygen oxidoreductase (EC 1.16.3.1), encoded by ECENHK_13940.
- H(+) + 2 H(+) + siroheme <-> Fe(2+) + sirohydrochlorin in the intracellular. S-Adenosyl-L-methionine:uroporphyrin-III C-methyltransferase (EC 4.99.1.4), encoded by ECENHK_17745 or ECENHK_20600.
- H(+) + NADH(2-) + sirohydrochlorin <-> NAD(+) + dihydrosirohydrochlorin in the intracellular. S-Adenosyl-L-methionine:uroporphyrin-III C-methyltransferase (EC 1.3.1.76, 2.1.1.107), encoded by ECENHK_17745 or ECENHK_20600.
- H(+) + 2 S-adenosyl-L-homocysteine + dihydrosirohydrochlorin <-> 2 S-adenosyl-L-methionine + uroporphyrinogen III(8-) in the intracellular. S-adenosyl-L-methionine:uroporphyrin-III C-methyltransferase (EC 2.1.1.107), encoded by ECENHK_17745 or ECENHK_20600 or ECENHK_21355.
- 2 CO(2) + 2 5'-deoxyadenosine + protoporphyrinogen(2-) + 2 L-methionine zwitterion <-> 2 S-adenosyl-L-methionine + coproporphyrinogen III(4-) in the intracellular. coproporphyrinogen-III:S-adenosyl-L-methionine oxidoreductase(decarboxylating) (EC 1.3.99.22), encoded by ECENHK_18605 or ECENHK_21990 or ECENHK_16105.
- 2 H(+) + dioxygen + coproporphyrinogen III(4-) <-> 2 CO(2) + 2 H2O + protoporphyrinogen(2-) in the intracellular. Coproporphyrinogen:oxygen oxidoreductase(decarboxylating) (EC 1.3.3.3), encoded by ECENHK_16105 or ECENHK_18605 or ECENHK_21990.
- 4 H(+) + uroporphyrinogen III(8-) <-> 4 CO(2) + coproporphyrinogen III(4-) in the intracellular. Uroporphyrinogen-III carboxy-lyase (EC 4.1.1.37), encoded by ECENHK_01230.
- 4 H(+) + uroporphyrinogen I <-> 4 CO(2) + coproporphyrinogen I in the intracellular. Uroporphyrinogen I carboxy-lyase (EC 4.1.1.37), encoded by ECENHK_01230.
- Protoporphyrin + 3 Menaquinol <-> protoporphyrinogen(2-) + 3 Menaquinone in the intracellular. protoporphyrinogen IX:menaquinone oxidoreductase (EC 1.3.5.3), encoded by ECENHK_21110.
- 3 hydrogen peroxide + Protoporphyrin <-> protoporphyrinogen(2-) + 3 dioxygen in the intracellular. protoporphyrinogen-IX:oxygen oxidoreductase (EC 1.3.3.4), encoded by ECENHK_21110.
- H2O + uroporphyrinogen III(8-) <-> preuroporphyrinogen(8-) in the intracellular. Hydroxymethylbilane hydro-lyase(cyclizing) (EC 4.2.1.75), encoded by ECENHK_21350.
- H2O + 4 porphobilinogen(1-) <-> 4 NH4(+) + preuroporphyrinogen(8-) in the intracellular. porphobilinogen:(4-[2-carboxyethyl]-3-[carboxymethyl]pyrrol-2-yl)methyltransferase (hydrolysing) (EC 2.5.1.61, 4.2.1.24, 4.3.1.8), encoded by ECENHK_21345.
- H(+) + 2 H2O + NAD(+) + 2 cob(II)alamin <-> 2 H(+) + NADH(2-) + 2 hydroxocobalamin in the intracellular. NADH:cob(III)alamine oxidoreductase (EC 1.16.1.3), encoded by ECENHK_21140.
- H(+) + 2 H2O + porphobilinogen(1-) <-> 2 5-aminolevulinate in the intracellular. 5-aminolevulinate hydro-lyase (adding 5-aminolevulinate and cyclizing; porphobilinogen-forming) (EC 4.2.1.24), encoded by ECENHK_04820.
- 5-aminolevulinate <-> (S)-4-amino-5-oxopentanoic acid zwitterion in the intracellular. (S)-4-Amino-5-oxopentanoate 4,5-aminomutase (EC 5.4.3.8), encoded by ECENHK_04225.
- H(+) + NADPH + L-glutamyl-tRNA(Glu) <-> (S)-4-amino-5-oxopentanoic acid zwitterion + NADP(+) + tRNA(Glu) in the intracellular. L-glutamate-semialdehyde: NADP+ oxidoreductase(L-glutamyl-tRNA(Glu)-forming) (EC 1.2.1.70), encoded by ECENHK_12990.
- H(+) + ATP + Cob(I)yrinate a,c diamide <-> adenosylcob(III)yrinate a,c-diamide + triphosphate(4-) in the intracellular. ATP:cob(I)yrinic acid-a,c-diamide Cobeta-adenosyltransferase (EC 2.5.1.17), encoded by ECENHK_12410.
- H(+) + cob(I)inamide + ATP <-> triphosphate(4-) + adenosylcobinamide in the intracellular. ATP:cobinamide Cobeta-adenosyltransferase (EC 2.5.1.17), encoded by ECENHK_12410.